One subsystem of AGORA2 Eubacterium sp SB2, a genome-scale metabolic model of Eubacterium sp SB2, version 2.01: 23 reactions and 20 genes.

reaction | equation | compartment | EC | gene rule | PMID
4-amino-4-deoxychorismate synthase | chorismate + L-glutamine → 4-amino-4-deoxychorismate + L-glutamate | cytosol | 2.6.1.85 | BN1938_RS06965 | -
dihydrofolate synthase | ATP + Dihydropteroate + L-glutamate → ADP + 7,8-Dihydrofolate + proton + hydrogenphosphate | cytosol | 6.3.2.12 | (BN1938_RS06780 or BN1938_RS07790) and (BN1938_RS07790 or BN1938_RS06780) | -
dihydrofolate reductase | 7,8-Dihydrofolate + Nicotinamide adenine dinucleotide phosphate ⇌ Folate + Nicotinamide adenine dinucleotide phosphate - reduced | cytosol | 1.5.1.3 | BN1938_RS14990 | -
Dihydrofolate Reductase | 7,8-Dihydrofolate + proton + Nicotinamide adenine dinucleotide phosphate - reduced ⇌ Nicotinamide adenine dinucleotide phosphate + 5,6,7,8-Tetrahydrofolate | cytosol | 1.5.1.3 | BN1938_RS14990 | -
TetrahydrofolateL-glutamate gamma-ligase (ADP-forming) | ATP + L-glutamate + 5,6,7,8-Tetrahydrofolate → ADP + proton + hydrogenphosphate + Tetrahydrofolyl-[Glu](2) | cytosol | 6.3.2.17 | BN1938_RS06780 or BN1938_RS07790 | -
Formate-Tetrahydrofolate Ligase | ATP + Formate + 5,6,7,8-Tetrahydrofolate → 10-Formyltetrahydrofolate + ADP + hydrogenphosphate | cytosol | 6.3.2.17 | BN1938_RS20245 | -
Folylpolyglutamate Synthetase (10Fthf) | 10-Formyltetrahydrofolate + ATP + 4 L-glutamate → 10-formyltetrahydrofolate-[Glu](5) + ADP + 3 Water + proton + hydrogenphosphate | cytosol | 6.3.2.17 | (BN1938_RS06780 or BN1938_RS07790) and (BN1938_RS07790 or BN1938_RS06780) | -
Methenyltetrahydrofolate Cyclohydrolase | Water + 5,10-Methenyltetrahydrofolate ⇌ 10-Formyltetrahydrofolate + proton | cytosol | 3.5.4.9 | BN1938_RS20250 | -
rxn03005 | N2-Formyl-N1-(5-phospho-D-ribosyl)glycinamide + 2 proton + 5,6,7,8-Tetrahydrofolate ⇌ N1-(5-Phospho-D-ribosyl)glycinamide + Water + 5,10-Methenyltetrahydrofolate | cytosol | - | BN1938_RS16255 | -
aminomethyltransferase | 5-formyltetrahydrofolate(2-) + proton ⇌ Water + 5,10-Methenyltetrahydrofolate | cytosol | - | BN1938_RS07440 | -
Methylenetetrahydrofolate Dehydrogenase (NADP) | 5,10-Methylenetetrahydrofolate + Nicotinamide adenine dinucleotide phosphate ⇌ 5,10-Methenyltetrahydrofolate + Nicotinamide adenine dinucleotide phosphate - reduced | cytosol | 1.5.1.5 | BN1938_RS20250 | -
alkaline phosphatase (Dihydroneopterin) | 7,8-dihydroneopterin 3-triphosphate(4-) + 3 Water → Dihydroneopterin + 2 proton + 3 hydrogenphosphate | cytosol | 3.1.3.1 | BN1938_RS06790 | -
dihydroneopterin aldolase | Dihydroneopterin → 2-Amino-4-hydroxy-6-hydroxymethyl-7,8-dihydropteridine + glycolaldehyde | cytosol | 4.1.2.25 | BN1938_RS06800 | -
dihydropteroate synthase | 2-Amino-4-hydroxy-6-hydroxymethyl-7,8-dihydropteridine + 4-Aminobenzoate → Dihydropteroate + Water | cytosol | 2.5.1.15 | BN1938_RS06795 or BN1938_RS06800 | -
2-amino-4-hydroxy-6-hydroxymethyldihydropteridine diphosphokinase | 2-Amino-4-hydroxy-6-hydroxymethyl-7,8-dihydropteridine + ATP → 2-Amino-4-hydroxy-6-hydroxymethyl-7,8-dihydropteridine diphosphate + AMP + proton | cytosol | 2.7.6.3 | BN1938_RS06800 | -
dihydropteroate synthase | 2-Amino-4-hydroxy-6-hydroxymethyl-7,8-dihydropteridine diphosphate + 4-Aminobenzoate → Dihydropteroate + Diphosphate | cytosol | 2.5.1.15 | BN1938_RS06795 or BN1938_RS06800 | -
Meso-diaminopimelate D-dehydrogenase | meso-2,6-Diaminoheptanedioate + Water + Nicotinamide adenine dinucleotide phosphate ⇌ proton + L-2-Amino-6-oxopimelate + Nicotinamide adenine dinucleotide phosphate - reduced + Ammonium | cytosol | 1.4.1.16 | BN1938_RS00335 | -
5-Formethyltetrahydrofolate Cyclo-Ligase | 5-formyltetrahydrofolate(2-) + ATP → ADP + 5,10-Methenyltetrahydrofolate + hydrogenphosphate | cytosol | 6.3.3.2 | BN1938_RS20415 | -
methylenetetrahydrofolate reductase NADPH2 | 5-Methyltetrahydrofolate + Nicotinamide adenine dinucleotide phosphate ⇌ 2 proton + 5,10-Methylenetetrahydrofolate + Nicotinamide adenine dinucleotide phosphate - reduced | cytosol | 1.5.1.20 | BN1938_RS21185 or BN1938_RS04915 | -
GTP 7, 8-8, 9-Dihydrolase | GTP + Water → Formamidopyrimidine nucleoside triphosphate | cytosol | 3.5.4.16 | BN1938_RS06785 | -
Formamidopyrimidine Nucleoside Triphosphate 7, 8-8, 9-Dihydrolase | Formamidopyrimidine nucleoside triphosphate + Water → 2,5-Diaminopyrimidine nucleoside triphosphate + Formate + proton | cytosol | 3.5.4.16 | BN1938_RS06785 | -
GTP 7, 8-8, 9-Dihydrolase | 2,5-Diaminopyrimidine nucleoside triphosphate → 2,5-Diamino-6-(5-triphosphoryl-3,4-trihydroxy-2-oxopentyl)- amino-4-oxopyrimidine | cytosol | 3.5.4.16 | BN1938_RS06785 or (BN1938_RS15690 or BN1938_RS18460 or BN1938_RS15685) | -
2-Amino-4-Hydroxy-6- (Erythro-1, 2, 3-Trihydroxypropyl) Dihydropteridine Triphosphate 7, 8-8, 9-Dihydrolase | 7,8-dihydroneopterin 3-triphosphate(4-) + Water → 2,5-Diamino-6-(5-triphosphoryl-3,4-trihydroxy-2-oxopentyl)- amino-4-oxopyrimidine | cytosol | 3.5.4.16 | BN1938_RS06785 or BN1938_RS20105 | -

Genes: BN1938_RS06965, BN1938_RS06790, BN1938_RS00335, BN1938_RS14990, BN1938_RS06780, BN1938_RS07790, BN1938_RS06800, BN1938_RS06795, BN1938_RS07440, BN1938_RS20415, BN1938_RS20245, BN1938_RS21185, BN1938_RS04915, BN1938_RS20250, BN1938_RS16255, BN1938_RS06785, BN1938_RS20105, BN1938_RS15690, BN1938_RS18460, BN1938_RS15685

Subsystem: Folate metabolism